AGORA 1.03 Clostridium sp. 7_2_43FAA: Fatty acid synthesis
Organism: Clostridium sp. 7_2_43FAA
83 reactions and 10 genes.

1. 3-oxoacyl-[acyl-carrier-protein] synthase (n-C10:0) (3OAS100), EC 2.3.1.86
   H+ + Malonyl-[acyl-carrier protein] + Octanoyl-ACP (n-C8:0ACP) → 3-Oxodecanoyl-[acyl-carrier protein] + acyl carrier protein + CO2  (cytosol)
   Genes: 457396.3.peg.2341 and 457396.3.peg.2346

2. 3-oxoacyl-[acyl-carrier-protein] reductase (n-C10:0) (3OAR100), EC 1.1.1.100, 2.3.1.-, 2.3.1.85
   3-Oxodecanoyl-[acyl-carrier protein] + H+ + NADPH ⇌ (R)-3-Hydroxydecanoyl-[acyl-carrier protein] + NADP+  (cytosol)
   Genes: 457396.3.peg.1363 or 457396.3.peg.2342 or (457396.3.peg.556 and 457396.3.peg.559) or 457396.3.peg.663 or 457396.3.peg.955

3. 3-hydroxyacyl-[acyl-carrier-protein] dehydratase (n-C10:0) (3HAD100), EC 2.3.1.-, 2.3.1.85, 2.3.1.86
   (R)-3-Hydroxydecanoyl-[acyl-carrier protein] → H2O + trans-Dec-2-enoyl-[acyl-carrier protein]  (cytosol)
   Genes: 457396.3.peg.2339

4. acyl-[acyl-carrier-protein] synthetase  (n-C12:0) (AACPS7), EC 6.2.1.
   acyl carrier protein + ATP + laurate → AMP + Dodecanoyl-ACP (n-C12:0ACP) + Diphosphate  (cytosol)

5. 3-oxoacyl-[acyl-carrier-protein] synthase (n-C14:0) (3OAS140), EC 2.3.1.86
   Dodecanoyl-ACP (n-C12:0ACP) + H+ + Malonyl-[acyl-carrier protein] → 3-Oxotetradecanoyl-[acyl-carrier protein] + acyl carrier protein + CO2  (cytosol)
   Genes: 457396.3.peg.2341 and 457396.3.peg.2346

6. 3-oxoacyl-[acyl-carrier-protein] reductase (n-C14:0) (3OAR140), EC 1.1.1.100, 2.3.1.-, 2.3.1.85
   3-Oxotetradecanoyl-[acyl-carrier protein] + H+ + NADPH ⇌ (R)-3-Hydroxytetradecanoyl-[acyl-carrier protein] + NADP+  (cytosol)
   Genes: 457396.3.peg.1363 or 457396.3.peg.2342 or (457396.3.peg.556 and 457396.3.peg.559) or 457396.3.peg.663 or 457396.3.peg.955

7. 3-hydroxyacyl-[acyl-carrier-protein] dehydratase (n-C14:0) (3HAD140), EC 2.3.1.-, 2.3.1.85, 2.3.1.86
   (R)-3-Hydroxytetradecanoyl-[acyl-carrier protein] → H2O + trans-Tetradec-2-enoyl-[acyl-carrier protein]  (cytosol)
   Genes: 457396.3.peg.2339

8. 10-methyl-undecanoyl-ACPmalonyl-[acyl-carrier-protein] C-acyltransferase (decarboxylating) (3OAS10M11)
   10-methyl-undecanoyl-ACP + H+ + Malonyl-[acyl-carrier protein] → 12-methyl-3-oxo-tridecanoyl-ACP + acyl carrier protein + CO2  (cytosol)
   Genes: 457396.3.peg.2341 and 457396.3.peg.2346

9. 12-methyl-3-oxo-tridecanoyl-ACPNADP+ oxidoreductase (3OAR12M13)
   12-methyl-3-oxo-tridecanoyl-ACP + H+ + NADPH ⇌ 12-methyl-3-hydroxy-tridecanoyl-ACP + NADP+  (cytosol)
   Genes: 457396.3.peg.1363 or 457396.3.peg.2342 or (457396.3.peg.556 and 457396.3.peg.559) or 457396.3.peg.663 or 457396.3.peg.955

10. 12-methyl-3-hydroxy-tridecanoyl-ACP hydro-lyase (3HAD12M13)
   12-methyl-3-hydroxy-tridecanoyl-ACP → 12-methyl-trans-tridec-2-enoyl-ACP + H2O  (cytosol)
   Genes: 457396.3.peg.2339

11. 10-methyl-dodecanoyl-ACPmalonyl-[acyl-carrier-protein] C-acyltransferase (decarboxylating) (3OAS10M12)
   10-methyl-dodecanoyl-ACP + H+ + Malonyl-[acyl-carrier protein] → 12-methyl-3-oxo-tetra-decanoyl-ACP + acyl carrier protein + CO2  (cytosol)
   Genes: 457396.3.peg.2341 and 457396.3.peg.2346

12. 12-methyl-3-oxo-tetra-decanoyl-ACPNADP+ oxidoreductase (3OAR12M14)
   12-methyl-3-oxo-tetra-decanoyl-ACP + H+ + NADPH ⇌ 12-methyl-3-hydroxy-tetra-decanoyl-ACP + NADP+  (cytosol)
   Genes: 457396.3.peg.1363 or 457396.3.peg.2342 or (457396.3.peg.556 and 457396.3.peg.559) or 457396.3.peg.663 or 457396.3.peg.955

13. 12-methyl-3-hydroxy-tetra-decanoyl-ACP hydro-lyase (3HAD12M14)
   12-methyl-3-hydroxy-tetra-decanoyl-ACP → 12-methyl-trans-tetra-dec-2-enoyl-ACP + H2O  (cytosol)
   Genes: 457396.3.peg.2339

14. 11-methyl-dodecanoyl-ACPmalonyl-[acyl-carrier-protein] C-acyltransferase (decarboxylating) (3OAS11M12)
   11-methyl-dodecanoyl-ACP + H+ + Malonyl-[acyl-carrier protein] → 13-methyl-3-oxo-tetra-decanoyl-ACP + acyl carrier protein + CO2  (cytosol)
   Genes: 457396.3.peg.2341 and 457396.3.peg.2346

15. 13-methyl-3-oxo-tetra-decanoyl-ACPNADP+ oxidoreductase (3OAR13M14)
   13-methyl-3-oxo-tetra-decanoyl-ACP + H+ + NADPH ⇌ 13-methyl-3-hydroxy-tetra-decanoyl-ACP + NADP+  (cytosol)
   Genes: 457396.3.peg.1363 or 457396.3.peg.2342 or (457396.3.peg.556 and 457396.3.peg.559) or 457396.3.peg.663 or 457396.3.peg.955

16. 13-methyl-3-hydroxy-tetra-decanoyl-ACP hydro-lyase (3HAD13M14)
   13-methyl-3-hydroxy-tetra-decanoyl-ACP → 13-methyl-trans-tetra-dec-2-enoyl-ACP + H2O  (cytosol)
   Genes: 457396.3.peg.2339

17. 3-oxoacyl-[acyl-carrier-protein] synthase (n-C12:0) (3OAS120), EC 2.3.1.86
   Decanoyl-ACP (n-C10:0ACP) + H+ + Malonyl-[acyl-carrier protein] → 3-Oxododecanoyl-[acyl-carrier protein] + acyl carrier protein + CO2  (cytosol)
   Genes: 457396.3.peg.2341 and 457396.3.peg.2346

18. 3-oxoacyl-[acyl-carrier-protein] reductase (n-C12:0) (3OAR120), EC 1.1.1.100, 2.3.1.-, 2.3.1.85
   3-Oxododecanoyl-[acyl-carrier protein] + H+ + NADPH ⇌ (R)-3-Hydroxydodecanoyl-[acyl-carrier protein] + NADP+  (cytosol)
   Genes: 457396.3.peg.1363 or 457396.3.peg.2342 or (457396.3.peg.556 and 457396.3.peg.559) or 457396.3.peg.663 or 457396.3.peg.955

19. 3-hydroxyacyl-[acyl-carrier-protein] dehydratase (n-C12:0) (3HAD120), EC 2.3.1.-, 2.3.1.85, 2.3.1.86
   (R)-3-Hydroxydodecanoyl-[acyl-carrier protein] → H2O + trans-Dodec-2-enoyl-[acyl-carrier protein]  (cytosol)
   Genes: 457396.3.peg.2339

20. 12-methyl-tridecanoyl-ACPmalonyl-[acyl-carrier-protein] C-acyltransferase (decarboxylating) (3OAS12M13)
   12-methyl-tridecanoyl-ACP + H+ + Malonyl-[acyl-carrier protein] → 14-methyl-3-oxo-pentadecanoyl-ACP + acyl carrier protein + CO2  (cytosol)
   Genes: 457396.3.peg.2341 and 457396.3.peg.2346

21. 14-methyl-3-oxo-pentadecanoyl-ACPNADP+ oxidoreductase (3OAR14M15)
   14-methyl-3-oxo-pentadecanoyl-ACP + H+ + NADPH ⇌ 14-methyl-3-hydroxy-pentadecanoyl-ACP + NADP+  (cytosol)
   Genes: 457396.3.peg.1363 or 457396.3.peg.2342 or (457396.3.peg.556 and 457396.3.peg.559) or 457396.3.peg.663 or 457396.3.peg.955

22. 14-methyl-3-hydroxy-pentadecanoyl-ACP hydro-lyase (3HAD14M15)
   14-methyl-3-hydroxy-pentadecanoyl-ACP → 14-methyl-trans-pentadec-2-enoyl-ACP + H2O  (cytosol)
   Genes: 457396.3.peg.2339

23. 12-methyl-tetra-decanoyl-ACPmalonyl-[acyl-carrier-protein] C-acyltransferase (decarboxylating) (3OAS12M14)
   12-methyl-tetra-decanoyl-ACP + H+ + Malonyl-[acyl-carrier protein] → 14-methyl-3-oxo-hexa-decanoyl-ACP + acyl carrier protein + CO2  (cytosol)
   Genes: 457396.3.peg.2341 and 457396.3.peg.2346

24. 14-methyl-3-oxo-hexa-decanoyl-ACPNADP+ oxidoreductase (3OAR14M16)
   14-methyl-3-oxo-hexa-decanoyl-ACP + H+ + NADPH ⇌ 14-methyl-3-hydroxy-hexa-decanoyl-ACP + NADP+  (cytosol)
   Genes: 457396.3.peg.1363 or 457396.3.peg.2342 or (457396.3.peg.556 and 457396.3.peg.559) or 457396.3.peg.663 or 457396.3.peg.955

25. 14-methyl-3-hydroxy-hexa-decanoyl-ACP hydro-lyase (3HAD14M16)
   14-methyl-3-hydroxy-hexa-decanoyl-ACP → 14-methyl-trans-hexa-dec-2-enoyl-ACP + H2O  (cytosol)
   Genes: 457396.3.peg.2339

26. 13-methyl-tetra-decanoyl-ACPmalonyl-[acyl-carrier-protein] C-acyltransferase (decarboxylating) (3OAS13M14)
   13-methyl-tetra-decanoyl-ACP + H+ + Malonyl-[acyl-carrier protein] → 15-methyl-3-oxo-hexa-decanoyl-ACP + acyl carrier protein + CO2  (cytosol)
   Genes: 457396.3.peg.2341 and 457396.3.peg.2346

27. 15-methyl-3-oxo-hexa-decanoyl-ACPNADP+ oxidoreductase (3OAR15M16)
   15-methyl-3-oxo-hexa-decanoyl-ACP + H+ + NADPH ⇌ 15-methyl-3-hydroxy-hexa-decanoyl-ACP + NADP+  (cytosol)
   Genes: 457396.3.peg.1363 or 457396.3.peg.2342 or (457396.3.peg.556 and 457396.3.peg.559) or 457396.3.peg.663 or 457396.3.peg.955

28. 15-methyl-3-hydroxy-hexa-decanoyl-ACP hydro-lyase (3HAD15M16)
   15-methyl-3-hydroxy-hexa-decanoyl-ACP → 15-methyl-trans-hexa-dec-2-enoyl-ACP + H2O  (cytosol)
   Genes: 457396.3.peg.2339

29. 3-oxoacyl-[acyl-carrier-protein] synthase (n-C16:0) (3OAS160), EC 2.3.1.86
   H+ + Malonyl-[acyl-carrier protein] + Myristoyl-ACP (n-C14:0ACP) → 3-Oxohexadecanoyl-[acyl-carrier protein] + acyl carrier protein + CO2  (cytosol)
   Genes: 457396.3.peg.2341 and 457396.3.peg.2346

30. 3-oxoacyl-[acyl-carrier-protein] reductase (n-C16:0) (3OAR160), EC 1.1.1.100, 2.3.1.-, 2.3.1.85
   3-Oxohexadecanoyl-[acyl-carrier protein] + H+ + NADPH ⇌ R-3-hydroxypalmitoyl-[acyl-carrier protein] + NADP+  (cytosol)
   Genes: 457396.3.peg.1363 or 457396.3.peg.2342 or (457396.3.peg.556 and 457396.3.peg.559) or 457396.3.peg.663 or 457396.3.peg.955

31. 3-hydroxyacyl-[acyl-carrier-protein] dehydratase (n-C16:0) (3HAD160), EC 2.3.1.-, 2.3.1.85, 2.3.1.86
   R-3-hydroxypalmitoyl-[acyl-carrier protein] → H2O + trans-Hexadec-2-enoyl-[acyl-carrier protein]  (cytosol)
   Genes: 457396.3.peg.2339

32. 3-oxoacyl-[acyl-carrier-protein] synthase (n-C18:0) (3OAS180), EC 2.3.1.41
   H+ + Malonyl-[acyl-carrier protein] + Palmitoyl-ACP (n-C16:0ACP) → 3-Oxooctadecanoyl-[acyl-carrier protein] + acyl carrier protein + CO2  (cytosol)
   Genes: 457396.3.peg.2341 and 457396.3.peg.2346

33. 3-oxoacyl-[acyl-carrier-protein] reductase (n-C18:0) (3OAR180), EC 1.1.1.100
   3-Oxooctadecanoyl-[acyl-carrier protein] + H+ + NADPH ⇌ (R)-3-Hydroxyoctadecanoyl-[acyl-carrier protein] + NADP+  (cytosol)
   Genes: 457396.3.peg.1363 or 457396.3.peg.2342 or (457396.3.peg.556 and 457396.3.peg.559) or 457396.3.peg.663 or 457396.3.peg.955

34. 3-hydroxyacyl-[acyl-carrier-protein] dehydratase (n-C18:0) (3HAD180), EC 2.3.1.-, 4.2.1.-, 4.2.1.61
   (R)-3-Hydroxyoctadecanoyl-[acyl-carrier protein] → H2O + trans-octadec-2-enoyl-[acyl-carrier protein]  (cytosol)
   Genes: 457396.3.peg.2339

35. 2-methylpropionyl-ACPmalonyl-[acyl-carrier-protein] C-acyltransferase (decarboxylating) (3OAS2M3)
   2-methylpropionyl-ACP,isobutyryl-ACP + H+ + Malonyl-[acyl-carrier protein] → 4-methyl-3-oxo-pentanoyl-ACP + acyl carrier protein + CO2  (cytosol)
   Genes: 457396.3.peg.2341 and 457396.3.peg.2346

36. 4-methyl-3-oxo-pentanoyl-ACPNADP+ oxidoreductase (3OAR4M5)
   4-methyl-3-oxo-pentanoyl-ACP + H+ + NADPH ⇌ 4-methyl-3-hydroxy-pentanoyl-ACP + NADP+  (cytosol)
   Genes: 457396.3.peg.1363 or 457396.3.peg.2342 or (457396.3.peg.556 and 457396.3.peg.559) or 457396.3.peg.663 or 457396.3.peg.955

37. 4-methyl-3-hydroxy-pentanoyl-ACP hydro-lyase (3HAD4M5)
   4-methyl-3-hydroxy-pentanoyl-ACP → 4-methyl-trans-pent-2-enoyl-ACP + H2O  (cytosol)
   Genes: 457396.3.peg.2339

38. 3-methylbutanoyl-ACPmalonyl-[acyl-carrier-protein] C-acyltransferase (decarboxylating) (3OAS3M4)
   3-methylbutanoyl-ACP,isovaleryl-ACP + H+ + Malonyl-[acyl-carrier protein] → 5-methyl-3-oxo-hexanoyl-ACP + acyl carrier protein + CO2  (cytosol)
   Genes: 457396.3.peg.2341 and 457396.3.peg.2346

39. 5-methyl-3-oxo-hexanoyl-ACPNADP+ oxidoreductase (3OAR5M6)
   5-methyl-3-oxo-hexanoyl-ACP + H+ + NADPH ⇌ 5-methyl-3-hydroxy-hexanoyl-ACP + NADP+  (cytosol)
   Genes: 457396.3.peg.1363 or 457396.3.peg.2342 or (457396.3.peg.556 and 457396.3.peg.559) or 457396.3.peg.663 or 457396.3.peg.955

40. 5-methyl-3-hydroxy-hexanoyl-ACP hydro-lyase (3HAD5M6)
   5-methyl-3-hydroxy-hexanoyl-ACP → 5-methyl-trans-hex-2-enoyl-ACP + H2O  (cytosol)
   Genes: 457396.3.peg.2339

41. 4-methyl-3-oxo-hexanoyl-ACPmalonyl-[acyl-carrier-protein] C-acyltransferase (decarboxylating) (3OAS4M3O6)
   2-methylbutanoyl-ACP,2-methylbutyryl-ACP + H+ + Malonyl-[acyl-carrier protein] → 4-methyl-3-oxo-hexanoyl-ACP + acyl carrier protein + CO2  (cytosol)
   Genes: 457396.3.peg.2341 and 457396.3.peg.2346

42. 4-methyl-3-oxo-hexanoyl-ACPNADP+ oxidoreductase (3OAR4M6)
   4-methyl-3-oxo-hexanoyl-ACP + H+ + NADPH ⇌ 4-methyl-3-hydroxy-hexanoyl-ACP + NADP+  (cytosol)
   Genes: 457396.3.peg.1363 or 457396.3.peg.2342 or (457396.3.peg.556 and 457396.3.peg.559) or 457396.3.peg.663 or 457396.3.peg.955

43. 4-methyl-3-hydroxy-hexanoyl-ACP hydro-lyase (3HAD4M6)
   4-methyl-3-hydroxy-hexanoyl-ACP → 4-methyl-trans-hex-2-enoyl-ACP + H2O  (cytosol)
   Genes: 457396.3.peg.2339

44. 4-methyl-pentanoyl-ACPmalonyl-[acyl-carrier-protein] C-acyltransferase (decarboxylating) (3OAS4M5)
   4-methyl-pentanoyl-ACP + H+ + Malonyl-[acyl-carrier protein] → 6-methyl-3-oxo-heptanoyl-ACP + acyl carrier protein + CO2  (cytosol)
   Genes: 457396.3.peg.2341 and 457396.3.peg.2346

45. 6-methyl-3-oxo-heptanoyl-ACPNADP+ oxidoreductase (3OAR6M7)
   6-methyl-3-oxo-heptanoyl-ACP + H+ + NADPH ⇌ 6-methyl-3-hydroxy-heptanoyl-ACP + NADP+  (cytosol)
   Genes: 457396.3.peg.1363 or 457396.3.peg.2342 or (457396.3.peg.556 and 457396.3.peg.559) or 457396.3.peg.663 or 457396.3.peg.955

46. 6-methyl-3-hydroxy-heptanoyl-ACP hydro-lyase (3HAD6M7)
   6-methyl-3-hydroxy-heptanoyl-ACP → 6-methyl-trans-hept-2-enoyl-ACP + H2O  (cytosol)
   Genes: 457396.3.peg.2339

47. 4-methyl-hexanoyl-ACPmalonyl-[acyl-carrier-protein] C-acyltransferase (decarboxylating) (3OAS4M6)
   4-methyl-hexanoyl-ACP + H+ + Malonyl-[acyl-carrier protein] → 6-methyl-3-oxo-octanoyl-ACP + acyl carrier protein + CO2  (cytosol)
   Genes: 457396.3.peg.2341 and 457396.3.peg.2346

48. 6-methyl-3-oxo-octanoyl-ACPNADP+ oxidoreductase (3OAR6M8)
   6-methyl-3-oxo-octanoyl-ACP + H+ + NADPH ⇌ 6-methyl-3-hydroxy-octanoyl-ACP + NADP+  (cytosol)
   Genes: 457396.3.peg.1363 or 457396.3.peg.2342 or (457396.3.peg.556 and 457396.3.peg.559) or 457396.3.peg.663 or 457396.3.peg.955

49. 6-methyl-3-hydroxy-octanoyl-ACP hydro-lyase (3HAD6M8)
   6-methyl-3-hydroxy-octanoyl-ACP → 6-methyl-trans-oct-2-enoyl-ACP + H2O  (cytosol)
   Genes: 457396.3.peg.2339

50. 5-methyl-hexanoyl-ACPmalonyl-[acyl-carrier-protein] C-acyltransferase (decarboxylating) (3OAS5M6)
   5-methyl-hexanoyl-ACP + H+ + Malonyl-[acyl-carrier protein] → 7-methyl-3-oxo-octanoyl-ACP + acyl carrier protein + CO2  (cytosol)
   Genes: 457396.3.peg.2341 and 457396.3.peg.2346

51. 7-methyl-3-oxo-octanoyl-ACPNADP+ oxidoreductase (3OAR7M8)
   7-methyl-3-oxo-octanoyl-ACP + H+ + NADPH ⇌ 7-methyl-3-hydroxy-octanoyl-ACP + NADP+  (cytosol)
   Genes: 457396.3.peg.1363 or 457396.3.peg.2342 or (457396.3.peg.556 and 457396.3.peg.559) or 457396.3.peg.663 or 457396.3.peg.955

52. 7-methyl-3-hydroxy-octanoyl-ACP hydro-lyase (3HAD7M8)
   7-methyl-3-hydroxy-octanoyl-ACP → 7-methyl-trans-oct-2-enoyl-ACP + H2O  (cytosol)
   Genes: 457396.3.peg.2339

53. 3-oxoacyl-[acyl-carrier-protein] synthase (n-C6:0) (3OAS60), EC 2.3.1.86
   Butyryl-ACP (n-C4:0ACP) + H+ + Malonyl-[acyl-carrier protein] → 3-Oxohexanoyl-[acyl-carrier protein] + acyl carrier protein + CO2  (cytosol)
   Genes: 457396.3.peg.2341 and 457396.3.peg.2346

54. 3-oxoacyl-[acyl-carrier-protein] reductase (n-C6:0) (3OAR60), EC 1.1.1.100, 2.3.1.-, 2.3.1.85
   3-Oxohexanoyl-[acyl-carrier protein] + H+ + NADPH ⇌ (R)-3-Hydroxyhexanoyl-[acyl-carrier protein] + NADP+  (cytosol)
   Genes: 457396.3.peg.1363 or 457396.3.peg.2342 or (457396.3.peg.556 and 457396.3.peg.559) or 457396.3.peg.663 or 457396.3.peg.955

55. 3-hydroxyacyl-[acyl-carrier-protein] dehydratase (n-C6:0) (3HAD60), EC 2.3.1.-, 2.3.1.85, 2.3.1.86
   (R)-3-Hydroxyhexanoyl-[acyl-carrier protein] → H2O + trans-Hex-2-enoyl-[acyl-carrier protein]  (cytosol)
   Genes: 457396.3.peg.2339

56. 6-methyl-heptanoyl-ACPmalonyl-[acyl-carrier-protein] C-acyltransferase (decarboxylating) (3OAS6M7)
   6-methyl-heptanoyl-ACP + H+ + Malonyl-[acyl-carrier protein] → 8-methyl-3-oxo-nonanoyl-ACP + acyl carrier protein + CO2  (cytosol)
   Genes: 457396.3.peg.2341 and 457396.3.peg.2346

57. 8-methyl-3-oxo-nonanoyl-ACPNADP+ oxidoreductase (3OAR8M9)
   8-methyl-3-oxo-nonanoyl-ACP + H+ + NADPH ⇌ 8-methyl-3-hydroxy-nonanoyl-ACP + NADP+  (cytosol)
   Genes: 457396.3.peg.1363 or 457396.3.peg.2342 or (457396.3.peg.556 and 457396.3.peg.559) or 457396.3.peg.663 or 457396.3.peg.955

58. 8-methyl-3-hydroxy-nonanoyl-ACP hydro-lyase (3HAD8M9)
   8-methyl-3-hydroxy-nonanoyl-ACP → 8-methyl-trans-non-2-enoyl-ACP + H2O  (cytosol)
   Genes: 457396.3.peg.2339

59. 6-methyl-octanoyl-ACPmalonyl-[acyl-carrier-protein] C-acyltransferase (decarboxylating) (3OAS6M8)
   6-methyl-octanoyl-ACP + H+ + Malonyl-[acyl-carrier protein] → 8-methyl-3-oxo-decanoyl-ACP + acyl carrier protein + CO2  (cytosol)
   Genes: 457396.3.peg.2341 and 457396.3.peg.2346

60. 8-methyl-3-oxo-decanoyl-ACPNADP+ oxidoreductase (3OAR8M10)
   8-methyl-3-oxo-decanoyl-ACP + H+ + NADPH ⇌ 8-methyl-3-hydroxy-decanoyl-ACP + NADP+  (cytosol)
   Genes: 457396.3.peg.1363 or 457396.3.peg.2342 or (457396.3.peg.556 and 457396.3.peg.559) or 457396.3.peg.663 or 457396.3.peg.955

61. 8-methyl-3-hydroxy-decanoyl-ACP hydro-lyase (3HAD8M10)
   8-methyl-3-hydroxy-decanoyl-ACP → 8-methyl-trans-dec-2-enoyl-ACP + H2O  (cytosol)
   Genes: 457396.3.peg.2339

62. 7-methyl-octanoyl-ACPmalonyl-[acyl-carrier-protein] C-acyltransferase (decarboxylating) (3OAS7M8)
   7-methyl-octanoyl-ACP + H+ + Malonyl-[acyl-carrier protein] → 9-methyl-3-oxo-decanoyl-ACP + acyl carrier protein + CO2  (cytosol)
   Genes: 457396.3.peg.2341 and 457396.3.peg.2346

63. 9-methyl-3-oxo-decanoyl-ACPNADP+ oxidoreductase (3OAR9M10)
   9-methyl-3-oxo-decanoyl-ACP + H+ + NADPH ⇌ 9-methyl-3-hydroxy-decanoyl-ACP + NADP+  (cytosol)
   Genes: 457396.3.peg.1363 or 457396.3.peg.2342 or (457396.3.peg.556 and 457396.3.peg.559) or 457396.3.peg.663 or 457396.3.peg.955

64. 9-methyl-3-hydroxy-decanoyl-ACP hydro-lyase (3HAD9M10)
   9-methyl-3-hydroxy-decanoyl-ACP → 9-methyl-trans-dec-2-enoyl-ACP + H2O  (cytosol)
   Genes: 457396.3.peg.2339

65. 3-oxoacyl-[acyl-carrier-protein] synthase (n-C8:0) (3OAS80), EC 2.3.1.86
   H+ + Hexanoyl-ACP (n-C6:0ACP) + Malonyl-[acyl-carrier protein] → 3-Oxooctanoyl-[acyl-carrier protein] + acyl carrier protein + CO2  (cytosol)
   Genes: 457396.3.peg.2341 and 457396.3.peg.2346

66. 3-oxoacyl-[acyl-carrier-protein] reductase (n-C8:0) (3OAR80), EC 1.1.1.100, 2.3.1.-, 2.3.1.85
   3-Oxooctanoyl-[acyl-carrier protein] + H+ + NADPH ⇌ (R)-3-Hydroxyoctanoyl-[acyl-carrier protein] + NADP+  (cytosol)
   Genes: 457396.3.peg.1363 or 457396.3.peg.2342 or (457396.3.peg.556 and 457396.3.peg.559) or 457396.3.peg.663 or 457396.3.peg.955

67. 3-hydroxyacyl-[acyl-carrier-protein] dehydratase (n-C8:0) (3HAD80), EC 2.3.1.-, 2.3.1.85, 2.3.1.86
   (R)-3-Hydroxyoctanoyl-[acyl-carrier protein] → H2O + trans-Oct-2-enoyl-[acyl-carrier protein]  (cytosol)
   Genes: 457396.3.peg.2339

68. 8-methyl-decanoyl-ACPmalonyl-[acyl-carrier-protein] C-acyltransferase (decarboxylating) (3OAS8M10)
   8-methyl-decanoyl-ACP + H+ + Malonyl-[acyl-carrier protein] → 10-methyl-3-oxo-dodecanoyl-ACP + acyl carrier protein + CO2  (cytosol)
   Genes: 457396.3.peg.2341 and 457396.3.peg.2346

69. 10-methyl-3-oxo-dodecanoyl-ACPNADP+ oxidoreductase (3OAR10M12)
   10-methyl-3-oxo-dodecanoyl-ACP + H+ + NADPH ⇌ 10-methyl-3-hydroxy-dodecanoyl-ACP + NADP+  (cytosol)
   Genes: 457396.3.peg.1363 or 457396.3.peg.2342 or (457396.3.peg.556 and 457396.3.peg.559) or 457396.3.peg.663 or 457396.3.peg.955

70. 10-methyl-3-hydroxy-dodecanoyl-ACP hydro-lyase (3HAD10M12)
   10-methyl-3-hydroxy-dodecanoyl-ACP → 10-methyl-trans-dodec-2-enoyl-ACP + H2O  (cytosol)
   Genes: 457396.3.peg.2339

71. 8-methyl-nonanoyl-ACPmalonyl-[acyl-carrier-protein] C-acyltransferase (decarboxylating) (3OAS8M9)
   8-methyl-nonanoyl-ACP + H+ + Malonyl-[acyl-carrier protein] → 10-methyl-3-oxo-undecanoyl-ACP + acyl carrier protein + CO2  (cytosol)
   Genes: 457396.3.peg.2341 and 457396.3.peg.2346

72. 10-methyl-3-oxo-undecanoyl-ACPNADP+ oxidoreductase (3OAR10M11)
   10-methyl-3-oxo-undecanoyl-ACP + H+ + NADPH ⇌ 10-methyl-3-hydroxy-undecanoyl-ACP + NADP+  (cytosol)
   Genes: 457396.3.peg.1363 or 457396.3.peg.2342 or (457396.3.peg.556 and 457396.3.peg.559) or 457396.3.peg.663 or 457396.3.peg.955

73. 10-methyl-3-hydroxy-undecanoyl-ACP hydro-lyase (3HAD10M11)
   10-methyl-3-hydroxy-undecanoyl-ACP → 10-methyl-trans-undec-2-enoyl-ACP + H2O  (cytosol)
   Genes: 457396.3.peg.2339

74. 9-methyl-decanoyl-ACPmalonyl-[acyl-carrier-protein] C-acyltransferase (decarboxylating) (3OAS9M10)
   9-methyl-decanoyl-ACP + H+ + Malonyl-[acyl-carrier protein] → 11-methyl-3-oxo-dodecanoyl-ACP + acyl carrier protein + CO2  (cytosol)
   Genes: 457396.3.peg.2341 and 457396.3.peg.2346

75. 11-methyl-3-oxo-dodecanoyl-ACPNADP+ oxidoreductase (3OAR11M12)
   11-methyl-3-oxo-dodecanoyl-ACP + H+ + NADPH ⇌ 11-methyl-3-hydroxy-dodecanoyl-ACP + NADP+  (cytosol)
   Genes: 457396.3.peg.1363 or 457396.3.peg.2342 or (457396.3.peg.556 and 457396.3.peg.559) or 457396.3.peg.663 or 457396.3.peg.955

76. 11-methyl-3-hydroxy-dodecanoyl-ACP hydro-lyase (3HAD11M12)
   11-methyl-3-hydroxy-dodecanoyl-ACP → 11-methyl-trans-dodec-2-enoyl-ACP + H2O  (cytosol)
   Genes: 457396.3.peg.2339

77. 3-hydroxyacyl-CoA ((R)-3-hydroxybutanoyl-CoA) (ECOAH1R)
   (R)-3-hydroxybutanoyl-CoA(4-) ⇌ crotonoyl-CoA(4-) + H2O  (cytosol)
   Genes: 457396.3.peg.2025

78. 3-hydroxyacyl-CoA dehydratase (3-hydroxybutanoyl-CoA) (ECOAH1), EC 4.2.1.150, 4.2.1.17, 4.2.1.55
   (S)-3-hydroxybutanoyl-CoA(4-) ⇌ crotonoyl-CoA(4-) + H2O  (cytosol)

79. 3-hydroxyacyl-CoA dehydrogenase (acetoacetyl-CoA) (HACD1), EC 1.1.1.35
   Acetoacetyl-CoA + H+ + NADH ⇌ (S)-3-hydroxybutanoyl-CoA(4-) + NAD+  (cytosol)

80. beta-ketoacyl-ACP synthase (KAS14), EC 2.3.1.-, 2.3.1.179, 2.3.1.180
   Acetyl-ACP + H+ + Malonyl-[acyl-carrier protein] → acyl carrier protein + Acetoacetyl-ACP + CO2  (cytosol)
   Genes: 457396.3.peg.2341 and 457396.3.peg.2346

81. 3-oxoacyl-[acyl-carrier-protein] reductase (n-C4:0) (3OAR40), EC 1.1.1.100
   Acetoacetyl-ACP + H+ + NADPH ⇌ (3R)-3-Hydroxyacyl-[acyl-carrier protein] + NADP+  (cytosol)
   Genes: 457396.3.peg.1363 or 457396.3.peg.2342 or (457396.3.peg.556 and 457396.3.peg.559) or 457396.3.peg.663 or 457396.3.peg.955

82. 3-hydroxyacyl-[acyl-carrier-protein] dehydratase (n-C4:0) (3HAD40), EC 4.2.1.58
   (3R)-3-Hydroxyacyl-[acyl-carrier protein] → But-2-enoyl-[acyl-carrier protein] + H2O  (cytosol)
   Genes: 457396.3.peg.2339

83. 3-hydroxy-palmetoyl-ACP synthesis (KAS_HP)
   2 H+ + Malonyl-[acyl-carrier protein] + Myristoyl-ACP (n-C14:0ACP) + NADPH → R-3-hydroxypalmitoyl-[acyl-carrier protein] + acyl carrier protein + CO2 + NADP+  (cytosol)

Genes: 457396.3.peg.2339, 457396.3.peg.1363, 457396.3.peg.2342, 457396.3.peg.556, 457396.3.peg.559, 457396.3.peg.663, 457396.3.peg.955, 457396.3.peg.2341, 457396.3.peg.2346, 457396.3.peg.2025